Halomonas_elongata_ModelV3 (EnuhBlaise/Halomonas-elongata-Genome-Scale-Model): Amino Acid Metabolism
Organism: Halomonas elongata
3 reactions and 4 genes.
The model file names no subsystems; reactions are grouped by the subsystem or pathway that their identifiers have in BiGG, VMH, KEGG or MetaCyc, so a group may be only a fragment of its pathway.

1. L-alanine dehydrogenase (ALAD_L), EC 1.4.1.1
   L-Alanine + H2O + NAD+ -> H+ + NADH + Ammonium + Pyruvate  (cytosol)
   Genes: fig_6666666_879901_peg_2295

2. Ornithine transacetylase (ORNTAC), EC 2.3.1.35
   N2-Acetyl-L-ornithine + L-Glutamate <-> N-Acetyl-L-glutamate + Ornithine  (cytosol)
   Genes: fig_6666666_879901_peg_1948 or fig_6666666_879901_peg_2077

3. Phosphoserine:homoserine phosphotransferase (STPT1)
   L-Homoserine + O-Phospho-L-serine -> O-Phospho-L-homoserine + L-Serine  (cytosol)
   Genes: fig_6666666_879901_peg_2964

Genes: fig_6666666_879901_peg_2295, fig_6666666_879901_peg_1948, fig_6666666_879901_peg_2077, fig_6666666_879901_peg_2964